Path2Models BMID000000141243: Reactions with no subsystem (part 1 of 7)
Organism: Pseudomonas aeruginosa (strain LESB58)
965 reactions and 770 genes.

1. R05062 (MNXR15891_i), EC 1.1.2.8, 1.1.99.8
   prop-2-ynal + pyrroloquinoline quinol(3-) <=> prop-2-yn-1-ol + pyrroloquinoline quinone  (intracellular)
   Genes: PLES_33401

2. 3-methyl-2-oxobutanoate:[dihydrolipoyllysine-residue (2-methylpropanoyl)transferase] lipoyllysine 2-oxidoreductase (decarboxylating, acceptor-2-methylpropanoylating) (MNXR48459_i), EC 1.2.4.4
   H(+) + 3-methyl-2-oxobutanoate + Enzyme N6-(lipoyl)lysine <=> CO(2) + [Dihydrolipoyllysine-residue (2-methylpropanoyl)transferase] S-(2-methylpropanoyl)dihydrolipoyllysine  (intracellular)
   Genes: PLES_30561 or PLES_30571

3. (S)-3-Methyl-2-oxopentanoate:[dihydrolipoyllysine-residue (2-methylpropanoyl)transferase] lipoyllysine 2-oxidoreductase (decarboxylating, acceptor-2-methylpropanoylating) (MNXR48658_i), EC 1.2.4.4
   H(+) + (S)-3-methyl-2-oxovalerate + Enzyme N6-(lipoyl)lysine <=> CO(2) + [Dihydrolipoyllysine-residue (2-methylpropanoyl)transferase] S-(2-methylbutanoyl)dihydrolipoyllysine  (intracellular)
   Genes: PLES_30561 or PLES_30571

4. 4-methyl-2-oxopentanoate:[dihydrolipoyllysine-residue (2-methylpropanoyl)transferase] lipoyllysine 2-oxidoreductase (decarboxylating, acceptor-2-methylpropanoylating) (MNXR48460_i), EC 1.2.4.4
   H(+) + 4-methyl-2-oxopentanoate + Enzyme N6-(lipoyl)lysine <=> CO(2) + [Dihydrolipoyllysine-residue (2-methylpropanoyl)transferase] S-(3-methylbutanoyl)dihydrolipoyllysine  (intracellular)
   Genes: PLES_30561 or PLES_30571

5. pyruvate:NAD+ 2-oxidoreductase (CoA-acetylating) (MNXR4132_i), EC 1.2.1.-, 1.2.1.51, 1.2.4.1, 1.8.1.4, 2.3.1.12
   CoA + pyruvate + NAD(+) <=> NADH(2-) + CO(2) + acetyl-CoA(4-)  (intracellular)
   Genes: PLES_07751 or PLES_07761 or PLES_07771 or PLES_16431 or PLES_16441 or PLES_16451 or PLES_26171 or PLES_30541 or PLES_37401 or PLES_52141 or PLES_54041 or PLES_54051 or MetaCyc_GHJW_5493_MONOMER or MetaCyc_GHJW_5783_MONOMER

6. Acetyl-CoA:carbon-dioxide ligase (ADP-forming) (MNXR48676_i), EC 6.4.1.2
   acetyl-CoA(4-) + Carboxybiotin-carboxyl-carrier protein <=> malonyl-CoA(5-) + Holo-[carboxylase]  (intracellular)
   Genes: PLES_04901 or PLES_13961 or PLES_19481 or PLES_52321 or PLES_52331

7. biotin-carboxyl-carrier-protein:carbon-dioxide ligase (ADP-forming) (MNXR48675_i), EC 6.3.4.14
   ATP + bicarbonate + Holo-[carboxylase] <=> Carboxybiotin-carboxyl-carrier protein + ADP + phosphate  (intracellular)
   Genes: PLES_04901 or PLES_52331 or PLES_13961 or PLES_19481 or PLES_52321

8. MNXR62395_i, EC 2.3.1.194
   H(+) + acetyl-CoA(4-) + malonyl-CoA <=> CoA + CO(2) + acetoacetyl-CoA  (intracellular)
   Genes: MetaCyc_GHJW_3369_MONOMER

9. MNXR61848_i, EC 6.2.1.16
   diphosphate(3-) + AMP + acetoacetyl-CoA <=> CoA + acetoacetate + ATP  (intracellular)
   Genes: MetaCyc_GHJW_3369_MONOMER

10. MNXR61623_i, EC 2.8.3.9
   acetoacetate + butanoyl-CoA <=> butyrate + acetoacetyl-CoA  (intracellular)

11. MNXR61851_i, EC 2.3.1.9
   CoA + acetoacetyl-CoA <=> 2 acetyl-CoA(4-)  (intracellular)
   Genes: MetaCyc_GHJW_1463_MONOMER or MetaCyc_GHJW_3365_MONOMER or MetaCyc_GHJW_3642_MONOMER or MetaCyc_GHJW_4360_MONOMER or MetaCyc_GHJW_5256_MONOMER

12. MNXR55229_i
   3 H(+) + acetyl-CoA(4-) + 3-hydroxyadipyl-CoA <=> CoA + 2-[(1R,6S)-1,6-dihydroxycyclohexa-2,4-dien-1-yl]acetyl-coA + 2 H2O  (intracellular)
   Genes: MetaCyc_GHJW_2345_MONOMER or MetaCyc_GHJW_4354_MONOMER or MetaCyc_GHJW_4658_MONOMER or MetaCyc_GHJW_4773_MONOMER or MetaCyc_GHJW_5457_MONOMER

13. MNXR63950_i, EC 2.3.1.16, 2.3.1.n11
   CoA + 3-oxo-5,6-dehydrosuberyl-CoA <=> acetyl-CoA(4-) + 2,3-dehydroadipyl-CoA  (intracellular)
   Genes: MetaCyc_GHJW_225_MONOMER

14. MNXR63951_i, EC 4.2.1.17
   H2O + 2,3-dehydroadipyl-CoA <=> 3-hydroxyadipyl-CoA  (intracellular)
   Genes: MetaCyc_GHJW_1461_MONOMER or MetaCyc_GHJW_1652_MONOMER or MetaCyc_GHJW_2255_MONOMER or MetaCyc_GHJW_2345_MONOMER or MetaCyc_GHJW_3549_MONOMER or MetaCyc_GHJW_3630_MONOMER or MetaCyc_GHJW_3746_MONOMER or MetaCyc_GHJW_4354_MONOMER or MetaCyc_GHJW_4657_MONOMER or MetaCyc_GHJW_4658_MONOMER or MetaCyc_GHJW_4773_MONOMER or MetaCyc_GHJW_5457_MONOMER

15. MNXR21332_i, EC 2.3.1.16
   CoA + 4-hydroxybenzoyl-acetyl-CoA <=> acetyl-CoA(4-) + 4-hydroxybenzoyl-CoA(4-)  (intracellular)
   Genes: MetaCyc_GHJW_225_MONOMER or MetaCyc_GHJW_2080_MONOMER or MetaCyc_GHJW_4360_MONOMER

16. MNXR63113_i, EC 2.3.1.16
   CoA + 3-oxodecanoyl-CoA <=> acetyl-CoA(4-) + octanoyl-CoA(4-)  (intracellular)
   Genes: MetaCyc_GHJW_225_MONOMER or MetaCyc_GHJW_2080_MONOMER

17. MNXR22325_i, EC 2.3.1.16
   CoA + 3,22-dioxochol-4-en-24-oyl-CoA <=> acetyl-CoA(4-) + 3-oxo-23,24-bisnorchol-4-en-22-oyl-CoA  (intracellular)
   Genes: MetaCyc_GHJW_225_MONOMER or MetaCyc_GHJW_2080_MONOMER

18. MNXR62678_i, EC 1.3.99.-
   3-oxo-23,24-bisnorchol-4-en-22-oyl-CoA + an oxidized electron acceptor <=> 3-oxo-23,24-bisnorchol-4,17(20)-dien-22-oyl-CoA + AH2  (intracellular)
   Genes: MetaCyc_GHJW_4353_MONOMER

19. MNXR22339_i, EC 4.2.1.-
   3-oxo-23,24-bisnorchol-4,17(20)-dien-22-oyl-CoA + H2O <=> 3-oxo-23,24-bisnorchol-4-en-17-ol-22-oyl-CoA  (intracellular)

20. MNXR62679_i, EC 2.3.1.-
   androstenedione + propanoyl-CoA <=> 3-oxo-23,24-bisnorchol-4-en-17-ol-22-oyl-CoA  (intracellular)
   Genes: MetaCyc_GHJW_4360_MONOMER

21. succinate:acceptor oxidoreductase (MNXR56677_i), EC 1.3.99.1
   AH2 + fumarate(2-) <=> succinate(2-) + an oxidized electron acceptor  (intracellular)
   Genes: PLES_37431 or PLES_37441 or PLES_37451 or PLES_37461 or MetaCyc_GHJW_3794_MONOMER or MetaCyc_GHJW_3795_MONOMER

22. MNXR62777_i, EC 1.3.99.-
   H(+) + AH2 + N-methylmyosmine <=> (S)-nicotine + an oxidized electron acceptor  (intracellular)

23. MNXR12304_i, EC 1.14.13.8
   nicotine N(1')-oxide + H2O + NADP(+) <=> (S)-nicotine + dioxygen + NADPH  (intracellular)
   Genes: MetaCyc_GHJW_3839_MONOMER

24. MNXR26753_i, EC 1.10.3.9
   2 plastoquinol-9 + dioxygen <=> 2 plastoquinone-9 + 2 H2O + 4 hnu  (intracellular)
   Genes: MetaCyc_GHJW_3483_MONOMER

25. MNXR62581_i, EC 1.6.5.2
   H(+) + plastoquinone-9 + NADPH <=> plastoquinol-9 + NADP(+)  (intracellular)
   Genes: MetaCyc_GHJW_5452_MONOMER

26. MNXR22015_i, EC 1.3.5.5
   plastoquinol-9 + 9,9',15-tri-cis-zeta-carotene <=> plastoquinone-9 + 15,9'-di-cis-phytofluene  (intracellular)
   Genes: MetaCyc_GHJW_3130_MONOMER

27. MNXR22014_i, EC 1.3.5.5
   plastoquinol-9 + 15,9'-di-cis-phytofluene <=> plastoquinone-9 + 15-cis-phytoene  (intracellular)
   Genes: MetaCyc_GHJW_3130_MONOMER

28. MNXR21412_i, EC 1.3.5.5
   2 plastoquinol-9 + 9,9',15-tri-cis-zeta-carotene <=> 2 plastoquinone-9 + 15-cis-phytoene  (intracellular)
   Genes: MetaCyc_GHJW_3130_MONOMER

29. MNXR22055_i, EC 1.1.1.-
   H(+) + 2-hexenal + NADPH <=> trans-2-hexenol + NADP(+)  (intracellular)

30. MNXR1262_i
   H(+) + cobalt-precorrin-6A + NADPH <=> cobalt-precorrin-6B + NADP(+)  (intracellular)
   Genes: MetaCyc_GHJW_2186_MONOMER

31. MNXR17541_i, EC 2.1.1.-
   H(+) + S-adenosyl-L-homocysteine + cobalt-precorrin-7 <=> S-adenosyl-L-methionine + cobalt-precorrin-6B  (intracellular)
   Genes: MetaCyc_GHJW_2188_MONOMER

32. MNXR36762_i, EC 2.1.1.201
   H(+) + 5-methoxy-2-methyl-3-octaprenylhydroquinone + S-adenosyl-L-homocysteine <=> S-adenosyl-L-methionine + 6-methoxy-2-octaprenylhydroquinone  (intracellular)
   Genes: MetaCyc_GHJW_5542_MONOMER

33. MNXR36761_i, EC 1.14.13.-
   H2O + NADP(+) + 6-methoxy-2-octaprenylhydroquinone <=> H(+) + 2-methoxy-6-(all-trans-octaprenyl)phenol + dioxygen + NADPH  (intracellular)
   Genes: MetaCyc_GHJW_5708_MONOMER

34. MNXR21085_i
   H(+) + 2-hydroxy-5-carboxymuconate-6-semialdehyde <=> 3,4-dihydroxybenzoate + dioxygen  (intracellular)

35. RXN-13907
   L-phenylalanine + 10-formyltetrahydrofolate(2-) + dioxygen <=> L-tyrosine zwitterion + 10-formyltetrahydrofolate-4a-carbinolamine: C20H21N7O8  (intracellular)
   Genes: MetaCyc_GHJW_4502_MONOMER

36. R07465 (MNXR17319_i)
   2-iminoacetate + C15815 + L-tyrosine zwitterion <=> 4-methyl-5-(2-phosphonatooxyethyl)thiazole(2-)  (intracellular)
   Genes: PLES_03781

37. R07464 (MNXR17318_i)
   4-methyl-5-(2-phosphonatooxyethyl)thiazole(2-) <=> C15815 + 1-deoxy-D-xylulose 5-phosphate(2-) + L-tyrosine zwitterion  (intracellular)
   Genes: PLES_03781

38. RXN-14007
   1-methylthio-xylulose 5-phosphate: C6H11O7PS + 2 H(+) <=> 1-deoxy-D-xylulose 5-phosphate(2-) + methanethiol  (intracellular)

39. O-acetyl-L-homoserine:methanethiol 3-amino-3-carboxypropyltransferase (MNXR585_i), EC 2.5.1.49, 4.2.99.10
   H(+) + acetate + L-methionine zwitterion <=> methanethiol + O-acetyl-L-homoserine zwitterion  (intracellular)
   Genes: MetaCyc_GHJW_5504_MONOMER

40. MNXR62620_i
   2 CO(2) + methanethiol + ethene <=> 4-methylthio-2-oxobutanoate + hydroxyl  (intracellular)

41. MNXR62621_i
   H(+) + Fe(2+) + hydrogen peroxide <=> Fe(3+) + H2O + hydroxyl  (intracellular)

42. MNXR62371_i
   H(+) + 8-oxo-GTP <=> GTP + hydroxyl  (intracellular)

43. MNXR62372_i
   H(+) + 8-oxo-dGTP <=> dGTP(3-) + hydroxyl  (intracellular)

44. MNXR24366_i
   H2O + dGTP(3-) + an oxidized flavodoxin <=> a reduced flavodoxin + GTP  (intracellular)

45. MNXR24363_i
   H2O + dCTP(3-) + an oxidized flavodoxin <=> a reduced flavodoxin + CTP(3-)  (intracellular)

46. MNXR24364_i
   H2O + an oxidized flavodoxin + dUTP(3-) <=> UTP (3-) + a reduced flavodoxin  (intracellular)

47. RXN-13837
   7-oxoheptanoyl-[acyl-carrier-protein]: + an oxidized flavodoxin + H2O <=> a pimelyl-[acp] + a reduced flavodoxin + H(+)  (intracellular)

48. MNXR21513_i, EC 3.1.1.85
   H(+) + a pimelyl-[acp] + methanol <=> a pimelyl-[acp] methyl ester + H2O  (intracellular)

49. MNXR21512_i, EC 1.3.1.10
   H(+) + an enoylpimelyl-[acp] methyl ester + NADPH <=> a pimelyl-[acp] methyl ester + NADP(+)  (intracellular)

50. N,N-dimethyl-1,4-phenylenediamine, aniline:NADP+ oxidoreductase (MNXR7361_i), EC 1.7.1.6
   2 H(+) + 4-(dimethylamino)azobenzene + 2 NADPH <=> N,N-dimethyl-1,4-phenylenediamine + 2 NADP(+) + aniline  (intracellular)
   Genes: MetaCyc_GHJW_3404_MONOMER

51. 3-succinoylsemialdehyde-pyridine dehydrogenase (MNXR61357_i), EC 1.2.1.83
   2 H(+) + NADPH + 4-oxo-4-(pyridin-3-yl)butanoate <=> 4-oxo-4-(pyridin-3-yl)butanal + H2O + NADP(+)  (intracellular)

52. pesudooxynicotine oxidase (MNXR61355_i), EC 1.4.3.24
   H2O + dioxygen + pseudooxynicotine <=> 4-oxo-4-(pyridin-3-yl)butanal + hydrogen peroxide + methylammonium  (intracellular)

53. sarcosine:oxygen oxidoreductase (deaminating) (MNXR8029_i), EC 1.4.3.19
   H2O + sarcosine + dioxygen <=> hydrogen peroxide + methylammonium + glyoxylate  (intracellular)
   Genes: MetaCyc_GHJW_3810_MONOMER or MetaCyc_GHJW_5907_MONOMER or MetaCyc_GHJW_5908_MONOMER or MetaCyc_GHJW_5909_MONOMER or MetaCyc_GHJW_5910_MONOMER

54. MNXR62931_i, EC 1.4.3.19
   H(+) + 2-iminoacetate + H2O <=> NH4(+) + glyoxylate  (intracellular)

55. N-ethylglycine:oxygen oxidoreductase (deaminating) (MNXR8030_i), EC 1.4.3.19
   H2O + N-ethylglycine zwitterion + dioxygen <=> hydrogen peroxide + glyoxylate + ethylamine  (intracellular)
   Genes: MetaCyc_GHJW_3810_MONOMER

56. glycine:NAD+ oxidoreductase (deaminating) (MNXR7278_i), EC 1.4.1.1, 1.4.1.10
   H2O + glycine + NAD(+) <=> H(+) + NADH(2-) + NH4(+) + glyoxylate  (intracellular)
   Genes: MetaCyc_GHJW_2892_MONOMER or MetaCyc_GHJW_5698_MONOMER

57. MNXR22522_i
   2 H2O + acetyl-CoA(4-) <=> 5 H(+) + CoA + glyoxylate  (intracellular)

58. MNXR3074_i, EC 4.1.3.1
   D-threo-isocitrate(3-) <=> succinate(2-) + glyoxylate  (intracellular)
   Genes: MetaCyc_GHJW_2507_MONOMER

59. MNXR9564_i, EC 1.14.11.34
   H(+) + N(omega)-hydroxyarginine + CO(2) + succinate(2-) <=> 2-oxoglutarate + dioxygen + L-argininium(1+)  (intracellular)

60. 2-Oxoglutarate dehydrogenase complex (MNXR595_i), EC 1.2.1.52, 1.2.4.2, 1.8.1.4, 2.3.1.61
   CoA + 2-oxoglutarate + NAD(+) <=> NADH(2-) + CO(2) + succinyl-CoA(5-)  (intracellular)
   Genes: PLES_26171 or PLES_30541 or PLES_37401 or PLES_37411 or PLES_37421 or PLES_52141

61. 2-oxoglutarate:[dihydrolipoyllysine-residue succinyltransferase]-lipoyllysine 2-oxidoreductase (decarboxylating, acceptor-succinylating) (MNXR48458_i), EC 1.2.4.2
   2 H(+) + 2-oxoglutarate + Enzyme N6-(lipoyl)lysine <=> CO(2) + [Dihydrolipoyllysine-residue succinyltransferase] S-succinyldihydrolipoyllysine  (intracellular)
   Genes: PLES_26171 or PLES_30541 or PLES_37401 or PLES_37411 or PLES_37421 or PLES_52141

62. R09094 (MNXR55423_i)
   H(+) + formate <=> CO(2) + H2  (intracellular)
   Genes: PLES_51941 or PLES_51951 or PLES_51961 or PLES_51971 or MetaCyc_GHJW_3599_MONOMER

63. RXN-13158.c (MNXR5662_i), EC 1.1.1.85
   NAD(+) + (2R,3S)-3-isopropylmalate(2-) <=> NADH(2-) + CO(2) + 4-methyl-2-oxopentanoate  (intracellular)
   Genes: PLES_19411 or MetaCyc_GHJW_1969_MONOMER

64. MNXR61998_i, EC 1.2.4.4
   H(+) + 4-methyl-2-oxopentanoate + an [apo BCAA dehydrogenase E2 protein] N6-lipoyl-L-lysine <=> a [apo BCAA dehydrogenase E2 protein] N6-S-[3-methylbutanoyl]dihydrolipoyl-L-lysine + CO(2)  (intracellular)

65. MNXR61993_i, EC 2.3.1.168
   a [apo BCAA dehydrogenase E2 protein] N6-S-[3-methylbutanoyl]dihydrolipoyl-L-lysine + CoA <=> an [apo BCAA dehydrogenase E2 protein] N6-dihydrolipoyl-L-lysine + isovaleryl-CoA  (intracellular)

66. MNXR19382_i, EC 2.3.1.168
   isobutyryl-CoA + an [apo BCAA dehydrogenase E2 protein] N6-dihydrolipoyl-L-lysine <=> an [apo BCAA dehydrogenase E2 protein] N6-S-[2-methylpropanoyl]dihydrolipoyl-L-lysine + CoA  (intracellular)
   Genes: MetaCyc_GHJW_3099_MONOMER or MetaCyc_GHJW_3100_MONOMER

67. MNXR61463_i, EC 1.2.4.4
   H(+) + 3-methyl-2-oxobutanoate + an [apo BCAA dehydrogenase E2 protein] N6-lipoyl-L-lysine <=> an [apo BCAA dehydrogenase E2 protein] N6-S-[2-methylpropanoyl]dihydrolipoyl-L-lysine + CO(2)  (intracellular)
   Genes: MetaCyc_GHJW_3099_MONOMER or MetaCyc_GHJW_3100_MONOMER

68. R03758 (MNXR731_i), EC 1.1.1.103
   2 H(+) + L-2-amino-3-oxobutanoate <=> ammonioacetone + CO(2)  (intracellular)

69. MNXR62231_i
   2-Hydroxymuconate semialdehyde + CO(2) <=> H(+) + H(+) + 2-hydroxy-5-carboxymuconate-6-semialdehyde  (intracellular)

70. MNXR19386_i, EC 2.3.1.180
   CoA + CO(2) + an acetoacetyl-[acp] <=> acetyl-CoA(4-) + a malonyl-[acp]  (intracellular)
   Genes: MetaCyc_GHJW_1750_MONOMER or MetaCyc_GHJW_1800_MONOMER or MetaCyc_GHJW_3767_MONOMER or MetaCyc_GHJW_4378_MONOMER

71. MNXR62017_i, EC 2.3.1.39
   H(+) + holo-[acyl-carrier protein] + malonyl-CoA <=> CoA + a malonyl-[acp]  (intracellular)
   Genes: MetaCyc_GHJW_2126_MONOMER

72. MNXR37931_i
   a cis-Δ3-decenoyl-[acp] + a malonyl-[acp] <=> a 3-oxo-cis-Δ5-dodecenoyl-[acp] + CO(2) + holo-[acyl-carrier protein]  (intracellular)
   Genes: MetaCyc_GHJW_99_MONOMER or MetaCyc_GHJW_1750_MONOMER or MetaCyc_GHJW_1800_MONOMER or MetaCyc_GHJW_3767_MONOMER or MetaCyc_GHJW_4378_MONOMER

73. MNXR24130_i, EC 1.1.1.100
   H(+) + a 3-oxo-cis-Δ5-dodecenoyl-[acp] + NADPH <=> a 3R-hydroxy cis Δ5-dodecenoyl-[acp] + NADP(+)  (intracellular)
   Genes: MetaCyc_GHJW_1691_MONOMER

74. MNXR24131_i, EC 4.2.1.59
   a trans-Δ3-cis-Δ5-dodecenoyl-[acp] + H2O <=> a 3R-hydroxy cis Δ5-dodecenoyl-[acp]  (intracellular)

75. MNXR63197_i
   H(+) + 3-oxo-3-phenylpropionyl-CoA + NADPH <=> 3-hydroxy-3-phenylpropionyl-CoA + NADP(+)  (intracellular)

76. MNXR22491_i
   H2O + (E)-cinnamoyl-CoA(4-) <=> 3-hydroxy-3-phenylpropionyl-CoA  (intracellular)

77. MNXR24265_i, EC 1.6.5.-
   3 H(+) + methyl-1,4-benzoquinone + NADPH <=> methyl-1,4-benzoquinol + NADP(+)  (intracellular)
   Genes: MetaCyc_GHJW_5452_MONOMER

78. NADPH:quinone oxidoreductase (MNXR60400_i), EC 1.6.5.10, 1.6.5.2
   H(+) + a quinone + NADPH <=> a quinol + NADP(+)  (intracellular)
   Genes: MetaCyc_GHJW_23_MONOMER or MetaCyc_GHJW_2461_MONOMER or MetaCyc_GHJW_4133_MONOMER or MetaCyc_GHJW_4134_MONOMER or MetaCyc_GHJW_5452_MONOMER

79. MNXR37177_i, EC 1.1.5.4
   a quinone + (S)-malate <=> a quinol + oxaloacetate  (intracellular)
   Genes: MetaCyc_GHJW_1559_MONOMER or MetaCyc_GHJW_1626_MONOMER or MetaCyc_GHJW_5098_MONOMER

80. citrate oxaloacetate-lyase (forming acetate from the pro-S carboxymethyl group of citrate) (MNXR1171_i), EC 4.1.3.6
   citrate <=> acetate + oxaloacetate  (intracellular)
   Genes: PLES_44331 or PLES_37471

81. O3-acetyl-L-serine:thiosulfate 2-amino-2-carboxyethyltransferase (reducing, L-cysteine-forming) (MNXR15807_i), EC 2.5.1.47, 2.5.1.49, 4.2.99.8
   H(+) + thioredoxin + trioxidosulfanidosulfate(1-) + O-acetyl-L-serine zwitterion <=> thioredoxin disulfide + acetate + L-cysteine zwitterion + HSO(3)(-)  (intracellular)
   Genes: PLES_23951 or PLES_42611 or PLES_43841 or PLES_54151

82. MNXR32316_i, EC 2.1.1.152
   H(+) + S-adenosyl-L-homocysteine + acetate + precorrin-6A <=> precorrin-5(8-) + S-adenosyl-L-methionine + H2O  (intracellular)
   Genes: MetaCyc_GHJW_2191_MONOMER

83. MNXR37817_i, EC 2.1.1.133
   S-adenosyl-L-homocysteine + cobalt-precorrin-5A <=> S-adenosyl-L-methionine + cobalt-precorrin-4  (intracellular)
   Genes: MetaCyc_GHJW_2147_MONOMER or MetaCyc_GHJW_2192_MONOMER

84. MNXR37816_i, EC 2.1.1.131
   H(+) + S-adenosyl-L-methionine + cobalt-precorrin-3 <=> S-adenosyl-L-homocysteine + cobalt-precorrin-4  (intracellular)
   Genes: MetaCyc_GHJW_2192_MONOMER

85. MNXR36765_i, EC 2.1.1.131
   2 H(+) + precorrin-4(8-) + S-adenosyl-L-homocysteine <=> S-adenosyl-L-methionine + precorrin-3B  (intracellular)
   Genes: MetaCyc_GHJW_2147_MONOMER or MetaCyc_GHJW_2192_MONOMER

86. MNXR37261_i, EC 1.14.13.83
   H2O + NAD(+) + precorrin-3B <=> H(+) + NADH(2-) + precorrin-3A(7-) + dioxygen  (intracellular)

87. 2-Propyn-1-al:NAD+ oxidoreductase (MNXR15207_i), EC 1.2.1.3
   H2O + prop-2-ynal + NAD(+) <=> 2 H(+) + NADH(2-) + propynoate  (intracellular)
   Genes: PLES_09541 or PLES_33381 or PLES_42961 or PLES_52851

88. L-Histidinol:NAD+ oxidoreductase (MNXR2968_i), EC 1.1.1.23
   3 H(+) + 2 NADH(2-) + L-histidine zwitterion <=> L-histidinol(1+) + H2O + 2 NAD(+)  (intracellular)
   Genes: PLES_48271 or MetaCyc_GHJW_4893_MONOMER

89. MNXR23091_i, EC 1.2.1.-
   2 H2O + L-1-piperideine-6-carboxylate + NAD(+) <=> H(+) + NADH(2-) + L-2-aminoadipate  (intracellular)
   Genes: MetaCyc_GHJW_4347_MONOMER

90. MNXR9877_i, EC 3.6.1.18, 3.6.1.22, 3.6.1.9
   2 H(+) + AMP + NMNH <=> NADH(2-) + H2O  (intracellular)
   Genes: MetaCyc_GHJW_3547_MONOMER

91. MNXR62107_i, EC 1.8.1.-
   H2O + NAD(+) + a primary alcohol <=> H(+) + NADH(2-) + alkyl hydroperoxide  (intracellular)
   Genes: MetaCyc_GHJW_140_MONOMER or MetaCyc_GHJW_141_MONOMER or MetaCyc_GHJW_3015_MONOMER or MetaCyc_GHJW_4528_MONOMER

92. MNXR63926_i, EC 1.11.1.15
   thioredoxin + alkyl hydroperoxide <=> thioredoxin disulfide + H2O + a primary alcohol  (intracellular)
   Genes: MetaCyc_GHJW_2805_MONOMER or MetaCyc_GHJW_5266_MONOMER

93. phosphate-monoester phosphohydrolase (MNXR56440_i), EC 3.1.3.1, 3.1.3.2
   a primary alcohol + phosphate <=> phosphate monoester (0) + H2O  (intracellular)
   Genes: MetaCyc_GHJW_191_MONOMER or MetaCyc_GHJW_1791_MONOMER

94. MNXR37387_i, EC 1.1.2.8
   a primary alcohol + 2 an oxidized cytochrome c550 <=> aldehyde + 2 a reduced cytochrome c550  (intracellular)
   Genes: MetaCyc_GHJW_891_MONOMER or MetaCyc_GHJW_3072_MONOMER or MetaCyc_GHJW_3180_MONOMER or MetaCyc_GHJW_3211_MONOMER or MetaCyc_GHJW_3251_MONOMER or MetaCyc_GHJW_5918_MONOMER

95. alcohol:azurin oxidoreductase (MNXR37389_i), EC 1.1.9.1
   a primary alcohol + an oxidized azurin <=> aldehyde + a reduced azurin  (intracellular)
   Genes: MetaCyc_GHJW_891_MONOMER or MetaCyc_GHJW_3072_MONOMER or MetaCyc_GHJW_3180_MONOMER or MetaCyc_GHJW_3211_MONOMER or MetaCyc_GHJW_3251_MONOMER or MetaCyc_GHJW_5918_MONOMER

96. MNXR37386_i, EC 1.1.2.7
   2 an oxidized cytochrome cL + a primary alcohol <=> 2 a reduced cytochrome cL + aldehyde  (intracellular)
   Genes: MetaCyc_GHJW_891_MONOMER or MetaCyc_GHJW_3072_MONOMER or MetaCyc_GHJW_3180_MONOMER or MetaCyc_GHJW_3211_MONOMER or MetaCyc_GHJW_3251_MONOMER or MetaCyc_GHJW_5918_MONOMER

97. primary_alcohol:NADP+ oxidoreductase (MNXR14636_i), EC 1.1.1.2, 1.1.1.71
   H(+) + aldehyde + NADPH <=> NADP(+) + a primary alcohol  (intracellular)
   Genes: MetaCyc_GHJW_891_MONOMER or MetaCyc_GHJW_3072_MONOMER or MetaCyc_GHJW_3180_MONOMER or MetaCyc_GHJW_3211_MONOMER or MetaCyc_GHJW_3251_MONOMER or MetaCyc_GHJW_5918_MONOMER

98. Carboxylic-ester hydrolase (MNXR59173_i), EC 3.1.1.1
   H(+) + fatty acid anion + a primary alcohol <=> carboxylic ester + H2O  (intracellular)
   Genes: MetaCyc_GHJW_1130_MONOMER

99. Glycerophosphodiester glycerophosphohydrolase (MNXR59196_i), EC 3.1.4.46
   H2O + glycerol 1-phosphodiester <=> H(+) + sn-glycerol 3-phosphate(2-) + a primary alcohol  (intracellular)
   Genes: MetaCyc_GHJW_345_MONOMER or MetaCyc_GHJW_2994_MONOMER

100. MNXR61450_i, EC 1.11.1.15
   [protein]-disulfide + H2O + a primary alcohol <=> alkyl hydroperoxide + 2 peptidyl-cysteine  (intracellular)
   Genes: MetaCyc_GHJW_5266_MONOMER

101. MNXR57437_i, EC 1.11.2.3
   A + alkyl hydroperoxide <=> 2 a primary alcohol  (intracellular)
   Genes: MetaCyc_GHJW_1522_MONOMER or MetaCyc_GHJW_2347_MONOMER

102. alkane,reduced-flavoprotein:oxygen oxidoreductase (RH-hydroxylating) (MNXR59606_i), EC 1.14.14.1
   H2O + an oxidized flavoprotein + a primary alcohol <=> a reduced flavoprotein + A + dioxygen  (intracellular)
   Genes: MetaCyc_GHJW_1321_MONOMER or MetaCyc_GHJW_1752_MONOMER or MetaCyc_GHJW_2864_MONOMER

103. MNXR61712_i, EC 3.2.1.52
   an N-acetyl-β-D-hexosaminide + H2O <=> an N-acetyl-β-D-hexosamine + A  (intracellular)
   Genes: MetaCyc_GHJW_2088_MONOMER

104. chloride:hydrogen-peroxide oxidoreductase (MNXR56638_i), EC 1.11.1.10, 1.11.1.-
   2 H2O + chloride salt <=> H(+) + hydrogen peroxide + A + Cl(-)  (intracellular)
   Genes: MetaCyc_GHJW_2424_MONOMER

105. Bromochloromethane halidohydrolase (MNXR6753_i), EC 3.8.1.1
   H2O + bromochloromethane <=> 2 H(+) + Cl(-) + formaldehyde + bromide  (intracellular)
   Genes: MetaCyc_GHJW_2617_MONOMER or MetaCyc_GHJW_2620_MONOMER or MetaCyc_GHJW_2623_MONOMER

106. methanol:hydrogen-peroxide oxidoreductase (MNXR4427_i), EC 1.11.1.21, 1.11.1.6, 1.11.1.7
   2 H2O + formaldehyde <=> methanol + hydrogen peroxide  (intracellular)
   Genes: PLES_06911 or PLES_31791 or PLES_49981

107. MNXR21002_i, EC 3.1.1.1
   H(+) + methanol + indole-3-acetate <=> methyl indole-3-acetate + H2O  (intracellular)
   Genes: MetaCyc_GHJW_1130_MONOMER

108. MNXR62209_i, EC 3.1.1.1
   H2O + methyl (-)-jasmonate <=> H(+) + methanol + jasmonate  (intracellular)
   Genes: MetaCyc_GHJW_1130_MONOMER

109. MNXR24752_i, EC 3.1.1.1
   H(+) + methanol + salicylate <=> methyl salicylate + H2O  (intracellular)
   Genes: MetaCyc_GHJW_1130_MONOMER

110. MNXR62022_i, EC 3.1.1.61
   methanol + peptidyl-glutamate <=> a protein-L-glutamate--O5-methyl-ester + H2O  (intracellular)
   Genes: MetaCyc_GHJW_174_MONOMER or MetaCyc_GHJW_4003_MONOMER

111. MNXR61903_i, EC 2.1.1.80
   S-adenosyl-L-methionine + peptidyl-glutamate <=> a protein-L-glutamate--O5-methyl-ester + S-adenosyl-L-homocysteine  (intracellular)
   Genes: MetaCyc_GHJW_176_MONOMER or MetaCyc_GHJW_1735_MONOMER

112. MNXR4115_i, EC 2.1.1.130
   H(+) + precorrin-3A(7-) + S-adenosyl-L-homocysteine <=> S-adenosyl-L-methionine + precorrin-2(7-)  (intracellular)
   Genes: MetaCyc_GHJW_2191_MONOMER

113. MNXR63613_i, EC 4.99.1.3
   4 H(+) + cobalt-precorrin-2 <=> precorrin-2(7-) + Co(2+)  (intracellular)

114. MNXR6043_i, EC 2.1.1.107
   S-adenosyl-L-homocysteine + precorrin-2(7-) <=> S-adenosyl-L-methionine + precorrin-1(8-)  (intracellular)
   Genes: MetaCyc_GHJW_2530_MONOMER

115. S-adenosyl-L-methionine:uroporphyrinogen-III C-methyltransferase (MNXR5475_i), EC 2.1.1.107
   H(+) + S-adenosyl-L-homocysteine + precorrin-1(8-) <=> S-adenosyl-L-methionine + uroporphyrinogen III(8-)  (intracellular)
   Genes: MetaCyc_GHJW_2530_MONOMER

116. MNXR9218_i, EC 2.1.1.195
   2 H(+) + S-adenosyl-L-homocysteine + cobalt-precorrin-6A <=> S-adenosyl-L-methionine + cobalt-precorrin-5B  (intracellular)
   Genes: MetaCyc_GHJW_2187_MONOMER

117. MNXR9226_i, EC 3.7.1.12
   H2O + cobalt-precorrin-5A <=> H(+) + cobalt-precorrin-5B + acetaldehyde  (intracellular)

118. MNXR19333_i, EC 1.13.12.16
   nitroethane + dioxygen <=> nitrite + acetaldehyde + MNXM9214_i  (intracellular)
   Genes: MetaCyc_GHJW_642_MONOMER or MetaCyc_GHJW_4351_MONOMER

119. MNXR62271_i, EC 1.1.5.5
   ethanol + L-glutamine residue <=> an ubiquinol + acetaldehyde  (intracellular)
   Genes: MetaCyc_GHJW_891_MONOMER or MetaCyc_GHJW_3072_MONOMER or MetaCyc_GHJW_3180_MONOMER or MetaCyc_GHJW_3211_MONOMER or MetaCyc_GHJW_3251_MONOMER or MetaCyc_GHJW_5918_MONOMER

120. MNXR61470_i, EC 1.5.5.1
   a reduced electron-transfer flavoprotein + L-glutamine residue <=> an ubiquinol + an oxidized electron-transfer flavoprotein  (intracellular)
   Genes: MetaCyc_GHJW_2142_MONOMER

121. MNXR63900_i, EC 1.1.5.3
   L-glutamine residue + sn-glycerol 3-phosphate(2-) <=> an ubiquinol + glycerone phosphate  (intracellular)
   Genes: MetaCyc_GHJW_1468_MONOMER or MetaCyc_GHJW_2067_MONOMER

122. MNXR63948_i, EC 1.3.5.2, 1.3.99.11
   (S)-dihydroorotate + L-glutamine residue <=> an ubiquinol + orotate  (intracellular)
   Genes: MetaCyc_GHJW_2040_MONOMER

123. MNXR63940_i, EC 1.7.99.4
   nitrite + H2O + L-glutamine residue <=> an ubiquinol + nitrate  (intracellular)
   Genes: MetaCyc_GHJW_1118_MONOMER or MetaCyc_GHJW_1119_MONOMER or MetaCyc_GHJW_1120_MONOMER or MetaCyc_GHJW_1121_MONOMER or MetaCyc_GHJW_4197_MONOMER

124. MNXR61961_i, EC 1.1.5.2
   beta-D-glucose + L-glutamine residue <=> an ubiquinol + D-glucono-1,5-lactone  (intracellular)
   Genes: MetaCyc_GHJW_3057_MONOMER

125. MNXR63907_i, EC 1.10.3.10
   8 H(+) + 2 H2O + 2 L-glutamine residue <=> 8 H(+) + 2 an ubiquinol + dioxygen  (intracellular)
   Genes: MetaCyc_GHJW_3910_MONOMER or MetaCyc_GHJW_3911_MONOMER or MetaCyc_GHJW_3912_MONOMER or MetaCyc_GHJW_3913_MONOMER

126. MNXR63912_i, EC 1.6.5.3, 1.6.5.9
   H(+) + NADH(2-) + L-glutamine residue <=> an ubiquinol + NAD(+)  (intracellular)
   Genes: MetaCyc_GHJW_2492_MONOMER or MetaCyc_GHJW_2493_MONOMER or MetaCyc_GHJW_2494_MONOMER or MetaCyc_GHJW_2495_MONOMER or MetaCyc_GHJW_2496_MONOMER or MetaCyc_GHJW_2497_MONOMER or MetaCyc_GHJW_2498_MONOMER or MetaCyc_GHJW_2499_MONOMER or MetaCyc_GHJW_2500_MONOMER or MetaCyc_GHJW_2501_MONOMER or MetaCyc_GHJW_2503_MONOMER or MetaCyc_GHJW_2504_MONOMER or MetaCyc_GHJW_3483_MONOMER or MetaCyc_GHJW_4989_MONOMER

127. MNXR62045_i, EC 1.6.5.3
   5 H(+) + NADH(2-) + L-glutamine residue <=> 4 H(+) + an ubiquinol + NAD(+)  (intracellular)
   Genes: MetaCyc_GHJW_1540_MONOMER or MetaCyc_GHJW_1541_MONOMER or MetaCyc_GHJW_2492_MONOMER or MetaCyc_GHJW_2493_MONOMER or MetaCyc_GHJW_2494_MONOMER or MetaCyc_GHJW_2495_MONOMER or MetaCyc_GHJW_2496_MONOMER or MetaCyc_GHJW_2497_MONOMER or MetaCyc_GHJW_2498_MONOMER or MetaCyc_GHJW_2499_MONOMER or MetaCyc_GHJW_2500_MONOMER or MetaCyc_GHJW_2501_MONOMER or MetaCyc_GHJW_2502_MONOMER or MetaCyc_GHJW_2503_MONOMER or MetaCyc_GHJW_2504_MONOMER or MetaCyc_GHJW_3483_MONOMER or MetaCyc_GHJW_4989_MONOMER

128. MNXR62394_i, EC 1.2.5.1
   H2O + pyruvate + L-glutamine residue <=> CO(2) + an ubiquinol + acetate  (intracellular)
   Genes: MetaCyc_GHJW_5493_MONOMER or MetaCyc_GHJW_5783_MONOMER

129. MNXR64189_i, EC 1.3.5.1
   succinate(2-) + L-glutamine residue <=> an ubiquinol + fumarate(2-)  (intracellular)
   Genes: MetaCyc_GHJW_3792_MONOMER or MetaCyc_GHJW_3793_MONOMER or MetaCyc_GHJW_3794_MONOMER or MetaCyc_GHJW_3795_MONOMER

130. MNXR61449_i, EC 1.10.2.2
   2 a reduced c-type cytochrome + L-glutamine residue <=> an ubiquinol + 2 ferricytochrome c  (intracellular)

131. MNXR63906_i, EC 1.10.3.-
   4 H(+) + 2 H2O + 2 L-glutamine residue <=> 4 H(+) + 2 an ubiquinol + dioxygen  (intracellular)

132. MNXR63984_i
   H(+) + an ubiquinol + (S)-1-pyrroline-5-carboxylate <=> L-proline + L-glutamine residue  (intracellular)
   Genes: MetaCyc_GHJW_4620_MONOMER

133. MNXR61747_i, EC 3.4.11.5
   L-proline + a peptide <=> a L-prolyl peptide + H2O  (intracellular)
   Genes: MetaCyc_GHJW_5559_MONOMER

134. L-phenylalanine,tetrahydrobiopterin:oxygen oxidoreductase(4-hydroxylating) (MNXR4244_i), EC 1.14.16.1
   5,6,7,8-tetrahydrobiopterin + dioxygen + L-phenylalanine <=> 4a-hydroxytetrahydrobiopterin + L-tyrosine zwitterion  (intracellular)
   Genes: MetaCyc_GHJW_4502_MONOMER

135. MNXR37718_i, EC 4.2.1.96
   4a-hydroxytetrahydrobiopterin <=> H2O + 7,8-dihydrobiopterin  (intracellular)
   Genes: MetaCyc_GHJW_4503_MONOMER

136. MNXR37719_i, EC 1.5.1.-
   5,6,7,8-tetrahydrobiopterin + NAD(+) <=> H(+) + NADH(2-) + 7,8-dihydrobiopterin  (intracellular)